Cholesterol metabolism in Enterococcus mundtii ATCC 882
Subsystem of AGORA2 Enterococcus mundtii ATCC 882, a genome-scale metabolic model of Enterococcus mundtii ATCC 882, version 2.01. It holds 5 reactions and 4 genes.

1. Dimethylallyltranstransferase, EC 2.5.1.1
   Dimethylallyl diphosphate + Isopentenyl diphosphate -> Geranyl diphosphate + Diphosphate  (cytosol)
   Genes: unknown gene and UAC_RS10965 and unknown genes
   Rhea 22411; KEGG R01658; MetaNetX MNXR97512

2. Geranyltranstransferase, EC 2.5.1.10
   Geranyl diphosphate + Isopentenyl diphosphate -> Farnesyl diphosphate + Diphosphate  (cytosol)
   Genes: unknown gene and UAC_RS10965 and unknown genes
   Rhea 19364; KEGG R02003; MetaNetX MNXR99634

3. Farnesyltranstransferase, EC 2.5.1.29
   Farnesyl diphosphate + Isopentenyl diphosphate -> 2-trans,6-trans,10-trans-geranylgeranyl diphosphate(3-) + Diphosphate  (cytosol)
   Genes: UAC_RS00100 or UAC_RS00095
   MetaNetX MNXR55435

4. Farnesyltranstransferase (Trans, Trans, Cis-Geranylgeranyl Diphosphate-Generating), EC 2.5.1.-
   Farnesyl diphosphate + Isopentenyl diphosphate -> Diphosphate + trans,trans,cis-Geranylgeranyl diphosphate  (cytosol)
   Genes: UAC_RS06875
   MetaNetX MNXR99666

5. (R)-Mevalonate:NADP+ Oxidoreductase (Coa Acylating), EC 1.1.1.34
   Coenzyme A + (R)-mevalonate + 2 Nicotinamide adenine dinucleotide phosphate <-> 2 proton + Hydroxymethylglutaryl-CoA + 2 Nicotinamide adenine dinucleotide phosphate - reduced  (cytosol)
   MetaNetX MNXR2981